One subsystem of Path2Models BMID000000140491, a genome-scale metabolic model of Streptococcus pneumoniae serotype 2 (strain D39 / NCTC 7466): 5 reactions and 13 genes.
The model assigns no subsystems; reactions are grouped by the KEGG pathway of their KEGG reaction, so a group may be only a fragment of its pathway. Arrows are two-way because the pipeline did not curate directions.

reaction | equation | compartment | EC | gene rule | PMID
R04777 | H(+) + CoA + p-Hydroxyphenylacetylglycine <-> glycine + 4-Hydroxyphenylacetyl-CoA | intracellular | 2.3.1.- | SPD_0909 | -
R03943 | H(+) + S-adenosyl-L-homocysteine + Hordenine <-> S-adenosyl-L-methionine + N-methyltyraminium | intracellular | 2.1.1.- | SPD_1233 or SPD_1553 or SPD_1630 or SPD_1704 | -
L-tyrosine:2-oxoglutarate aminotransferase | 2-oxoglutarate + L-tyrosine zwitterion <-> 3-(4-hydroxyphenyl)pyruvate + L-glutamate | intracellular | 2.6.1.1, 2.6.1.5, 2.6.1.57, 2.6.1.9 | - | -
3,4-dihydroxyphenylethyleneglycol:NAD+ oxidoreductase | 3,4-dihydroxyphenylethyleneglycol + NAD(+) <-> H(+) + NADH(2-) + 3,4-dihydroxymandelaldehyde | intracellular | 1.1.1.1 | SPD_0265 or SPD_1636 or SPD_1834 or SPD_1865 or MetaCyc_GIX6_265_MONOMER or MetaCyc_GIX6_1834_MONOMER or MetaCyc_GIX6_1865_MONOMER or MetaCyc_GIX6_1985_MONOMER | -
4-Hydroxyphenylethanol:NAD+ oxidoreductase | H(+) + NADH(2-) + (4-hydroxyphenyl)acetaldehyde <-> 2-(4-hydroxyphenyl)ethanol + NAD(+) | intracellular | 1.1.1.1, 1.1.1.90 | MetaCyc_GIX6_265_MONOMER or MetaCyc_GIX6_1834_MONOMER or MetaCyc_GIX6_1865_MONOMER or MetaCyc_GIX6_1985_MONOMER | -

Subsystem: Tyrosine metabolism